Valine, leucine and isoleucine biosynthesis - Leptospira biflexa serovar Patoc Patoc 1 (Ames)
KEGG pathway lbf00290
Organism: Leptospira biflexa serovar Patoc Patoc 1 (Ames) (Prokaryotes > Bacteria > Spirochaetota > Leptospira)
Derived from the reference map by orthology, which does not show that the pathway is active here.
Class: Metabolism > Amino acid metabolism

Valine/isoleucine biosynthesis, pyruvate => valine / 2-oxobutanoate => isoleucine (module M00019, complete in this genome):
1. Pyruvate => (S)-2-Acetolactate. (S)-2-Acetolactate + CO2 <=> 2 Pyruvate (R00226, EC 2.2.1.6). Catalysed by acetolactate synthase I/II/III large subunit: LBF_0583, LBF_0766, LBF_2292; acetolactate synthase I/III small subunit: ilvH (LBF_2291).
2. (S)-2-Acetolactate <=> 3-Hydroxy-3-methyl-2-oxobutanoic acid (R05071, EC 1.1.1.86). Catalysed by ketol-acid reductoisomerase: ilvC (LBF_0685).
3. 3-Hydroxy-3-methyl-2-oxobutanoic acid <=> (R)-2,3-Dihydroxy-3-methylbutanoate. (R)-2,3-Dihydroxy-3-methylbutanoate + NADP+ <=> 3-Hydroxy-3-methyl-2-oxobutanoic acid + NADPH + H+ (R04440, EC 1.1.1.86). Catalysed by ketol-acid reductoisomerase: ilvC.
* Alternative to steps 2-3: (S)-2-Acetolactate => (R)-2,3-Dihydroxy-3-methylbutanoate. (R)-2,3-Dihydroxy-3-methylbutanoate + NADP+ <=> (S)-2-Acetolactate + NADPH + H+ (R04439, EC 1.1.1.86). Catalysed by ketol-acid reductoisomerase: ilvC.
4. (R)-2,3-Dihydroxy-3-methylbutanoate => 3-Methyl-2-oxobutanoic acid. (R)-2,3-Dihydroxy-3-methylbutanoate <=> 3-Methyl-2-oxobutanoic acid + H2O (R04441, EC 4.2.1.9). Catalysed by dihydroxy-acid dehydratase: ilvD (LBF_3238).
5. 3-Methyl-2-oxobutanoic acid => L-Valine. L-Valine + 2-Oxoglutarate <=> 3-Methyl-2-oxobutanoic acid + L-Glutamate (R01214, EC 2.6.1.42). Catalysed by branched-chain amino acid aminotransferase: ilvE (LBF_0002).
6. New starting compound: 2-Oxobutanoate => (S)-2-Aceto-2-hydroxybutanoate. Pyruvate + 2-Oxobutanoate <=> (S)-2-Aceto-2-hydroxybutanoate + CO2 (R08648, EC 2.2.1.6). Catalysed by acetolactate synthase I/II/III large subunit: LBF_0583, LBF_0766, LBF_2292; acetolactate synthase I/III small subunit: ilvH.
7. (S)-2-Aceto-2-hydroxybutanoate <=> (R)-3-Hydroxy-3-methyl-2-oxopentanoate (R05069, EC 1.1.1.86). Catalysed by ketol-acid reductoisomerase: ilvC.
8. (R)-3-Hydroxy-3-methyl-2-oxopentanoate <=> (R)-2,3-Dihydroxy-3-methylpentanoate. (R)-2,3-Dihydroxy-3-methylpentanoate + NADP+ <=> (R)-3-Hydroxy-3-methyl-2-oxopentanoate + NADPH + H+ (R05068, EC 1.1.1.86). Catalysed by ketol-acid reductoisomerase: ilvC.
9. (R)-2,3-Dihydroxy-3-methylpentanoate => (S)-3-Methyl-2-oxopentanoic acid. (R)-2,3-Dihydroxy-3-methylpentanoate <=> (S)-3-Methyl-2-oxopentanoic acid + H2O (R05070, EC 4.2.1.9). Catalysed by dihydroxy-acid dehydratase: ilvD.
10. (S)-3-Methyl-2-oxopentanoic acid => L-Isoleucine. L-Isoleucine + 2-Oxoglutarate <=> (S)-3-Methyl-2-oxopentanoic acid + L-Glutamate (R02199, EC 2.6.1.42). Catalysed by branched-chain amino acid aminotransferase: ilvE.

Isoleucine biosynthesis, pyruvate => 2-oxobutanoate (module M00535, complete in this genome):
1. Pyruvate => (R)-2-Methylmalate. Acetyl-CoA + Pyruvate + H2O <=> (R)-2-Methylmalate + CoA (R07399, EC 2.3.3.21). Catalysed by (R)-citramalate synthase: leuA-3 (LBF_1237).
2. (R)-2-Methylmalate => 2-Methylmaleate. (R)-2-Methylmalate <=> 2-Methylmaleate + H2O (R03896, EC 4.2.1.35). Catalysed by 3-isopropylmalate/(R)-2-methylmalate dehydratase large subunit: leuC-1 (LBF_1180), leuC (LBF_1575); 3-isopropylmalate/(R)-2-methylmalate dehydratase small subunit: leuD-1 (LBF_1181), leuD (LBF_1576).
3. 2-Methylmaleate => D-erythro-3-Methylmalate. 2-Methylmaleate + H2O <=> D-erythro-3-Methylmalate (R03898, EC 4.2.1.35). Catalysed by 3-isopropylmalate/(R)-2-methylmalate dehydratase large subunit: leuC-1, leuC; 3-isopropylmalate/(R)-2-methylmalate dehydratase small subunit: leuD-1, leuD.
4. D-erythro-3-Methylmalate => 2-Oxobutanoate. 2-Oxobutanoate + CO2 + NADH + H+ <=> D-erythro-3-Methylmalate + NAD+ (R00994, EC 1.1.1.85). Catalysed by 3-isopropylmalate dehydrogenase: leuB-1 (LBF_2251).

Leucine biosynthesis, 2-oxoisovalerate => 2-oxoisocaproate (module M00432, complete in this genome):
1. 3-Methyl-2-oxobutanoic acid + Acetyl-CoA => alpha-Isopropylmalate. alpha-Isopropylmalate + CoA <=> Acetyl-CoA + 3-Methyl-2-oxobutanoic acid + H2O (R01213, EC 2.3.3.13). Catalysed by 2-isopropylmalate synthase: leuA-1 (LBF_1067), leuA-2 (LBF_1792).
2. alpha-Isopropylmalate <=> (2R,3S)-3-Isopropylmalate. alpha-Isopropylmalate <=> 2-Isopropylmaleate + H2O (R03968, EC 4.2.1.33). Catalysed by 3-isopropylmalate/(R)-2-methylmalate dehydratase large subunit: leuC-1, leuC; 3-isopropylmalate/(R)-2-methylmalate dehydratase small subunit: leuD-1, leuD. Then: (2R,3S)-3-Isopropylmalate <=> 2-Isopropylmaleate + H2O (R04001, EC 4.2.1.33). Catalysed by 3-isopropylmalate/(R)-2-methylmalate dehydratase large subunit: leuC-1, leuC; 3-isopropylmalate/(R)-2-methylmalate dehydratase small subunit: leuD-1, leuD.
3. (2R,3S)-3-Isopropylmalate => 4-Methyl-2-oxopentanoate. (2R,3S)-3-Isopropylmalate + NAD+ <=> (2S)-2-Isopropyl-3-oxosuccinate + NADH + H+ (R04426, EC 1.1.1.85). Catalysed by 3-isopropylmalate dehydrogenase: leuB-1. Then: 4-Methyl-2-oxopentanoate + CO2 <=> (2S)-2-Isopropyl-3-oxosuccinate (R01652). Non-enzymatic.

Further reactions:
* L-Threonine => 2-Oxobutanoate. L-Threonine <=> 2-Oxobutanoate + Ammonia (R00996, EC 4.3.1.19). Catalysed by threonine dehydratase: ilvA (LBF_1539).
* 3-Methyl-2-oxobutanoic acid <=> L-Valine. L-Valine + Pyruvate <=> 3-Methyl-2-oxobutanoic acid + L-Alanine (R01215, EC 2.6.1.66). Catalysed by valine--pyruvate aminotransferase: avtA (LBF_0672).
* L-Leucine <=> 4-Methyl-2-oxopentanoate. L-Leucine + 2-Oxoglutarate <=> 4-Methyl-2-oxopentanoate + L-Glutamate (R01090, EC 2.6.1.42). Catalysed by branched-chain amino acid aminotransferase: ilvE.

Modules complete in this genome:
* Valine/isoleucine biosynthesis, pyruvate => valine / 2-oxobutanoate => isoleucine (M00019)
* Isoleucine biosynthesis, pyruvate => 2-oxobutanoate (M00535)
* Isoleucine biosynthesis, threonine => 2-oxobutanoate => isoleucine (M00570)
* Leucine biosynthesis, 2-oxoisovalerate => 2-oxoisocaproate (M00432)
